bacIII-FNE-F8_SEED_model (celawson87/reverseEcology): Exchange and demand reactions
Organism: an organism or community that the file does not name
67 reactions.

Boundary reactions, extracellular_0, both ways: met-L-ala-L; Ala-Leu; Mg; Gly-Cys; Na+; L-Glutamate; Vitamin B12; Inosine; Phosphate; Gly-Tyr; Guanosine; Fumarate; Cys-Gly; ala-L-glu-L; gly-asp-L; Succinate; Deoxyinosine; Deoxyadenosine; Ala-His; Nicotinamide ribonucleotide; Gly-Leu; ala-L-asp-L; L-Aspartate; Glycerol; Xylose; Ala-Gln; NH3; K+; L-Malate; Fe2+; Cytidine; Deoxyguanosine; 2-Oxoglutarate; Cl-; gly-glu-L; Mn2+; Glucuronate; Uridine; PPi; Thymidine; Gly-Gln; gly-asn-L; Cd2+; Hg2+; Sulfate; D-Galacturonate; L-alanylglycine; Deoxyuridine; Cbl; Gly-Met; Cu2+; Pb; Adenosine; Co2+; Gly-Phe; Urea; Vitamin B12r; ala-L-Thr-L; gly-pro-L; Deoxycytidine; fe3; H2O; CO2; O2.
Boundary reactions, cytosol_0, both ways: glycogen(n-1); S-Adenosyl-4-methylthio-2-oxobutanoate; Biomass.